Pathway: Metabolic pathways - Oncorhynchus mykiss (rainbow trout) (part 9 of 15)
KEGG pathway omy01100
Organism: Oncorhynchus mykiss (rainbow trout) (Eukaryotes > Animals > Fishes > other Teleostei)
Genes are placed on KEGG's reference pathway by orthology. The organism may not use every step.

Further reactions:
* 4-Hydroxyphenylacetaldehyde <=> 4-Hydroxyphenylacetate. 4-Hydroxyphenylacetaldehyde + NAD+ + H2O <=> 4-Hydroxyphenylacetate + NADH + H+ (R02695, EC 1.2.1.5). Catalysed by aldehyde dehydrogenase (NAD(P)+): 110486749, aldh3b4, 110538696.
* 4-Hydroxyphenylacetaldehyde <=> 4-Hydroxyphenylacetate. 4-Hydroxyphenylacetaldehyde + NADP+ + H2O <=> 4-Hydroxyphenylacetate + NADPH + H+ (R02697, EC 1.2.1.5). Catalysed by aldehyde dehydrogenase (NAD(P)+): 110486749, aldh3b4, 110538696.
* Mandelonitrile <=> Prunasin. Prunasin + H2O <=> Mandelonitrile + D-Glucose (R02558, EC 3.2.1.21). Catalysed by beta-glucosidase: gba3 (110531755).
* Prunasin <=> Amygdalin. Prunasin + D-Glucose <=> Amygdalin + H2O (R02985, EC 3.2.1.21). Catalysed by beta-glucosidase: gba3.
* Quercetin <=> Isoquercitrin. Isoquercitrin + H2O <=> Quercetin + beta-D-Glucose (R13065, EC 3.2.1.21). Catalysed by beta-glucosidase: gba3.
* 4-Coumaryl alcohol <=> p-Hydroxyphenyl lignin (R04007, EC 1.11.1.7). Catalysed by peroxiredoxin 6: prdx6 (100305228), prdx6 (110522994), 110530529.
* Coniferyl alcohol <=> Guaiacyl lignin (R02596, EC 1.11.1.7). Catalysed by peroxiredoxin 6: prdx6, 110530529.
* Sinapyl alcohol <=> Syringyl lignin (R03919, EC 1.11.1.7). Catalysed by peroxiredoxin 6: prdx6, 110530529.
* cis-Aconitate <=> Itaconate. cis-Aconitate <=> Itaconate + CO2 (R02243, EC 4.1.1.6). Catalysed by aconitate decarboxylase: acod1 (110501238), 110507150, 110515535, irg1l (118946052).
* Citrate <=> beta-Citryl-L-glutamate. ATP + Citrate + L-Glutamate <=> ADP + Orthophosphate + beta-Citryl-L-glutamate (R10677, EC 6.3.1.17). Catalysed by beta-citrylglutamate/N-acetylaspartylglutamate synthase: 110491822, 110532211.
* 3-Phospho-D-glyceroyl phosphate <=> 2,3-Bisphospho-D-glycerate (R01662, EC 5.4.2.4). Catalysed by bisphosphoglycerate/phosphoglycerate mutase: 110500043, 110524766.
* 2,3-Bisphospho-D-glycerate <=> 3-Phospho-D-glycerate. 2,3-Bisphospho-D-glycerate + Protein histidine <=> 3-Phospho-D-glycerate + Protein N(tau)-phospho-L-histidine (R01516, EC 5.4.2.11). Catalysed by bisphosphoglycerate/phosphoglycerate mutase: 110500043, 110524766.
* 2,3-Bisphospho-D-glycerate <=> 2-Phospho-D-glycerate. 2,3-Bisphospho-D-glycerate + H2O <=> 2-Phospho-D-glycerate + Orthophosphate (R09532, EC 3.1.3.80). Catalysed by multiple inositol-polyphosphate phosphatase / 2,3-bisphosphoglycerate 3-phosphatase: minpp1b (110491372), 110498981, 110528965.
* D-Ribulose 5-phosphate <=> D-Ribulose. ATP + D-Ribulose <=> ADP + D-Ribulose 5-phosphate (R01526, EC 2.7.1.47). Catalysed by D-ribulokinase: fggy (110530530).
* GTP <=> GMP. GTP + H2O <=> GMP + Diphosphate (R00426, EC 3.6.1.9). Catalysed by ectonucleotide pyrophosphatase/phosphodiesterase family member 1/3: 110496257, 110522031, enpp1.
* GMP <=> GDP. GDP + H2O <=> GMP + Orthophosphate (R00328, EC 3.6.1.5, 3.6.1.6). Catalysed by apyrase: 110485980, 110494099, 110512886, 110514391, entpd1, entpd8; ectonucleoside triphosphate diphosphohydrolase 5/6: 110497901, entpd6 (110502374), entpd5a (110505564), 110522461, 110529861, 110532586; soluble calcium-activated nucleotidase 1: 110485510, cant1b (110485511), cant1a (110487066), 110487067; ectonucleoside triphosphate diphosphohydrolase 4: 110525636, entpd4 (110536003).
* GDP <=> GTP. GTP + H2O <=> GDP + Orthophosphate (R00335, EC 3.6.1.5). Catalysed by apyrase: 110485980, 110494099, 110512886, 110514391, entpd1, entpd8.
* Guanosine 3'-diphosphate 5'-triphosphate <=> Guanosine 3',5'-bis(diphosphate). Guanosine 3'-diphosphate 5'-triphosphate + H2O <=> Guanosine 3',5'-bis(diphosphate) + Orthophosphate (R03409, EC 3.6.1.11). Catalysed by exopolyphosphatase: 110488300, 110496281, 110507709, 110513073.
* Guanosine 3',5'-bis(diphosphate) <=> GDP. Guanosine 3',5'-bis(diphosphate) + H2O <=> GDP + Diphosphate (R00336, EC 3.1.7.2). Catalysed by guanosine-3',5'-bis(diphosphate) 3'-pyrophosphohydrolase: hddc3 (110506856), 110526670, 110526673.
* GDP <=> GTP. GTP + Pyruvate <=> GDP + Phosphoenolpyruvate (R00430, EC 2.7.1.40). Catalysed by pyruvate kinase: pk, 110500756, 110506469, 110526352, 110536519.
* GTP <=> 3',5'-Cyclic GMP. GTP <=> 3',5'-Cyclic GMP + Diphosphate (R00434, EC 4.6.1.1, 4.6.1.2). Catalysed by guanylate cyclase, other: 110487115, 110488616, 110514513; adenylate cyclase 1: 110508629, 110523017, 110530970; adenylate cyclase 2: adcy2b (110489405), 110496472; adenylate cyclase 3: 110490105, adcy3a (110519325), 110522313; adenylate cyclase 4: 110500394; adenylate cyclase 5: 110501809, adcy5 (110520268); adenylate cyclase 6: 110491936, 110492371, 110531246, adcy6a (110532031); adenylate cyclase 7: 110506731, 110526596; adenylate cyclase 8: si:ch211-132f19.7 (110504263), adcy8 (110529931); adenylate cyclase 9: 110485545, 110516720, adcy9b (110539056), 118938426; adenylate cyclase 10: 110528803; guanylate cyclase soluble subunit alpha: 110497490, 110503398, gucy1a2 (110507972), gucy1a1 (110534295); guanylate cyclase soluble subunit beta: gucy1b2 (110495672), 110497489, 110503521, 110528759, gucy1b1 (110534296); heat-stable enterotoxin receptor: 110485178, gucy2cb (110499093), 110502872, 110538365; guanylate cyclase 2D/E: gucy2d (110534896), 110537393; guanylate cyclase 2F: 110504076, 110507907, 110510163, 110532910; atrial natriuretic peptide receptor 1: 100136306, 110486473, 110488277, 110496297; atrial natriuretic peptide receptor 2: 100136307, 110521960, 110523562, 118948717; guanylate cyclase 2G: gucy2g (110491717).
* 3',5'-Cyclic GMP <=> GMP. 3',5'-Cyclic GMP + H2O <=> GMP (R01234, EC 3.1.4.17, 3.1.4.35). Catalysed by rod cGMP-specific 3',5'-cyclic phosphodiesterase subunit alpha: pde6a (110504789); cGMP-inhibited 3',5'-cyclic phosphodiesterase B: 110506676, pde3b (110526545); dual 3',5'-cyclic-AMP and -GMP phosphodiesterase 11: pde11a (110520138), pde11al (110520708); calcium/calmodulin-dependent 3',5'-cyclic nucleotide phosphodiesterase: 110494792, pde1a (110501757), 110508296, 110520320, 110528588, pde1ca (110535511); rod cGMP-specific 3',5'-cyclic phosphodiesterase subunit beta: 110523803, 110537124; cone cGMP-specific 3',5'-cyclic phosphodiesterase subunit alpha': 110491410, pde6c (110499009); retinal rod rhodopsin-sensitive cGMP 3',5'-cyclic phosphodiesterase subunit delta: 110521843, pde6d (110524812); retinal rod rhodopsin-sensitive cGMP 3',5'-cyclic phosphodiesterase subunit gamma: 110493466, 110499454, pde6gb (110502792); retinal cone rhodopsin-sensitive cGMP 3',5'-cyclic phosphodiesterase subunit gamma: 110487544, 110538323; high affinity cGMP-specific 3',5'-cyclic phosphodiesterase 9: 110501414, 110503535, pde9ac (110507376), 110520281, 110520629, pde9ab (110533453); cGMP-specific 3',5'-cyclic phosphodiesterase: 110500730, 110531873, 118966663, 118966670; cGMP-dependent 3',5'-cyclic phosphodiesterase: pde2a (110503405), 110533099, 110536894, 110537357; cAMP and cAMP-inhibited cGMP 3',5'-cyclic phosphodiesterase 10: pde10a (110491266), 110499502; cGMP-inhibited 3',5'-cyclic phosphodiesterase A: 110490286, 110501052, 110502509.
* Guanine <=> GMP. GMP + Diphosphate <=> Guanine + 5-Phospho-alpha-D-ribose 1-diphosphate (R01229, EC 2.4.2.8). Catalysed by hypoxanthine phosphoribosyltransferase: 110496739, hprt1 (110504699), 110522006.
* Xanthine <=> Xanthosine 5'-phosphate. Xanthosine 5'-phosphate + Diphosphate <=> Xanthine + 5-Phospho-alpha-D-ribose 1-diphosphate (R02142, EC 2.4.2.8). Catalysed by hypoxanthine phosphoribosyltransferase: 110496739, hprt1, 110522006.
* Xanthosine 5'-phosphate <=> Xanthosine. Xanthosine 5'-phosphate + H2O <=> Xanthosine + Orthophosphate (R02719, EC 3.1.3.5). Catalysed by 5'-nucleotidase: 110485755, nt5m, 110492911, 110493471, nt5c1aa, 110497997, 110505450, 110522547, 110522548, nt5c2l1, nt5c2a, 110536356, 118964468; 5'-nucleotidase: 110498125, 110522099, 110529479.
* Xanthosine <=> Xanthine. Xanthosine + Orthophosphate <=> Xanthine + alpha-D-Ribose 1-phosphate (R02297, EC 2.4.2.1). Catalysed by purine-nucleoside phosphorylase: pnp4b, pnp4a, 110495269, 110500424, 110506577, pnp6, 110530769, 110531584.
* 1,7-Dimethylxanthine <=> 5-Acetylamino-6-formylamino-3-methyluracil (R07940, EC 2.3.1.5). Catalysed by arylamine N-acetyltransferase: 110526592.
* 1,7-Dimethylxanthine <=> 1,7-Dimethyluric acid. 1,7-Dimethylxanthine + Oxygen + H2O <=> 1,7-Dimethyluric acid + Hydrogen peroxide (R07977, EC 1.17.3.2). Catalysed by xanthine dehydrogenase/oxidase: xdh.
* dGTP <=> dGMP. dGTP + H2O <=> dGMP + Diphosphate (R01855, EC 3.6.1.-). Catalysed by XTP/dITP diphosphohydrolase: itpa (100301718).
* Deoxyguanosine <=> dGMP. ATP + Deoxyguanosine <=> ADP + dGMP (R01967, EC 2.7.1.113). Catalysed by deoxycitidine/deoxyadenosine/deoxyguanosine kinase: dck (100305233), zgc:110540 (110533402); deoxyguanosine kinase: dguok (110536088).
* Deoxyguanosine <=> dGMP. dGMP + H2O <=> Deoxyguanosine + Orthophosphate (R01968, EC 3.1.3.5, 3.1.3.89). Catalysed by 5'-nucleotidase: 110485755, nt5m, 110492911, 110493471, nt5c1aa, 110497997, 110505450, 110522547, 110522548, nt5c2l1, nt5c2a, 110536356, 118964468; 5'-deoxynucleotidase: hddc2 (110522185); 5'-nucleotidase: 110498125, 110522099, 110529479.
* Deoxyguanosine <=> Guanine. Deoxyguanosine + Orthophosphate <=> Guanine + 2-Deoxy-D-ribose 1-phosphate (R01969, EC 2.4.2.1). Catalysed by purine-nucleoside phosphorylase: pnp4b, pnp4a, 110495269, 110500424, 110506577, pnp6, 110530769, 110531584.
* Dihydrofolate <=> Folate. Dihydrofolate + NAD+ <=> Folate + NADH + H+ (R02235, EC 1.5.1.3). Catalysed by dihydrofolate reductase: 110502187, zgc:153031, dhfr.
* Folate <=> Tetrahydrofolate. Tetrahydrofolate + 2 NAD+ <=> Folate + 2 NADH + 2 H+ (R00937, EC 1.5.1.3). Catalysed by dihydrofolate reductase: 110502187, zgc:153031, dhfr.
* Tetrahydrofolate <=> 10-Formyltetrahydrofolate. 10-Formyltetrahydrofolate + NADP+ + H2O <=> Tetrahydrofolate + CO2 + NADPH + H+ (R00941, EC 1.5.1.6). Catalysed by formyltetrahydrofolate dehydrogenase: aldh1l2 (110490304), 110500181, 110528507.
* 5,10-Methylenetetrahydrofolate <=> 5-Methyltetrahydrofolate. 5-Methyltetrahydrofolate + NADP+ <=> 5,10-Methylenetetrahydrofolate + NADPH + H+ (R01224, EC 1.5.1.53). Catalysed by methylenetetrahydrofolate reductase (NADPH): 110491842, 110532243.
* Tetrahydrofolate <=> Folinic acid. Folinic acid + L-Glutamate <=> Tetrahydrofolate + N-Formyl-L-glutamate (R03189, EC 2.1.2.5). Catalysed by glutamate formiminotransferase / formiminotetrahydrofolate cyclodeaminase: 110495908, 110528815.
* Folinic acid <=> 5,10-Methenyltetrahydrofolate. ATP + Folinic acid + H+ <=> ADP + Orthophosphate + 5,10-Methenyltetrahydrofolate (R02301, EC 6.3.3.2). Catalysed by 5-formyltetrahydrofolate cyclo-ligase: 110506887, 110506892.
* 5,10-Methenyltetrahydrofolate <=> 5-Formiminotetrahydrofolate. 5-Formiminotetrahydrofolate + H+ <=> 5,10-Methenyltetrahydrofolate + Ammonia (R02302, EC 4.3.1.4). Catalysed by glutamate formiminotransferase / formiminotetrahydrofolate cyclodeaminase: 110495908, 110528815.
* Tetrahydrofolate <=> 10-Formyltetrahydrofolate. L-Methionyl-tRNA + 10-Formyltetrahydrofolate <=> Tetrahydrofolate + N-Formylmethionyl-tRNA (R03940, EC 2.1.2.9). Catalysed by methionyl-tRNA formyltransferase: 118944394, 118964941.
* Tetrahydrofolate <=> 5,10-Methenyltetrahydrofolate. 5'-Phosphoribosylglycinamide + 5,10-Methenyltetrahydrofolate + H2O <=> 5'-Phosphoribosyl-N-formylglycinamide + Tetrahydrofolate (R04326, EC 2.1.2.2). Catalysed by phosphoribosylamine--glycine ligase / phosphoribosylglycinamide formyltransferase / phosphoribosylformylglycinamidine cyclo-ligase: gart.
* Folate <=> Tetrahydrofolate. Tetrahydrofolate + 2 NADP+ <=> Folate + 2 NADPH + 2 H+ (R00940, EC 1.5.1.3). Catalysed by dihydrofolate reductase: 110502187, zgc:153031, dhfr.
* Dihydrofolate <=> Folate. Dihydrofolate + NADP+ <=> Folate + NADPH + H+ (R02236, EC 1.5.1.3). Catalysed by dihydrofolate reductase: 110502187, zgc:153031, dhfr.
* L-Methionine <=> 4-Methylthio-2-oxobutanoic acid. L-Methionine + H2O + Oxygen <=> 4-Methylthio-2-oxobutanoic acid + Ammonia + Hydrogen peroxide (R00648, EC 1.4.3.2). Catalysed by L-amino-acid oxidase: 110492681, il4i1, 110507168.
* Methanethiol <=> Hydrogen sulfide. Methanethiol + Oxygen + H2O <=> Hydrogen sulfide + Formaldehyde + Hydrogen peroxide (R01851, EC 1.8.3.4). Catalysed by methanethiol oxidase: 110507681, 110517609.
* Thiosulfate <=> Sulfite. Thiosulfate + Cyanide ion <=> Sulfite + Thiocyanate (R01931, EC 2.8.1.1). Catalysed by thiosulfate/3-mercaptopyruvate sulfurtransferase: 110494915, 110494916, 110538023, 110538024.
* ADP <=> AMP. ADP + H2O <=> AMP + Orthophosphate (R00122, EC 3.6.1.5). Catalysed by apyrase: 110485980, 110494099, 110512886, 110514391, entpd1, entpd8.
* AMP <=> Adenosine. ATP + Adenosine <=> ADP + AMP (R00185, EC 2.7.1.20). Catalysed by adenosine kinase: adkb (110502807), adka (110525737).
* Adenosine <=> Adenine. Adenosine + Orthophosphate <=> Adenine + alpha-D-Ribose 1-phosphate (R01561, EC 2.4.2.1). Catalysed by purine-nucleoside phosphorylase: pnp4b, pnp4a, 110495269, 110500424, 110506577, pnp6, 110530769, 110531584; purine-nucleoside/S-methyl-5'-thioadenosine phosphorylase / adenosine deaminase: lacc1.
* AMP <=> Adenine. AMP + Diphosphate <=> Adenine + 5-Phospho-alpha-D-ribose 1-diphosphate (R00190, EC 2.4.2.7). Catalysed by adenine phosphoribosyltransferase: aprt (110506412), 110526938.
* P1,P4-Bis(5'-adenosyl)tetraphosphate <=> ATP. P1,P4-Bis(5'-adenosyl)tetraphosphate + H2O <=> ATP + AMP (R00184, EC 3.6.1.17). Catalysed by bis(5'-nucleosidyl)-tetraphosphatase: nudt2 (110528456).
* ATP <=> AMP. ATP + H2O <=> AMP + Diphosphate (R00087, EC 3.6.1.9). Catalysed by ectonucleotide pyrophosphatase/phosphodiesterase family member 1/3: 110496257, 110522031, enpp1.
* ATP <=> 3',5'-Cyclic AMP. ATP <=> 3',5'-Cyclic AMP + Diphosphate (R00089, EC 4.6.1.1). Catalysed by adenylate cyclase 1: 110508629, 110523017, 110530970; adenylate cyclase 2: adcy2b, 110496472; adenylate cyclase 3: 110490105, adcy3a, 110522313; adenylate cyclase 4: 110500394; adenylate cyclase 5: 110501809, adcy5; adenylate cyclase 6: 110491936, 110492371, 110531246, adcy6a; adenylate cyclase 7: 110506731, 110526596; adenylate cyclase 8: si:ch211-132f19.7, adcy8; adenylate cyclase 9: 110485545, 110516720, adcy9b, 118938426; adenylate cyclase 10: 110528803.
* 3',5'-Cyclic AMP <=> AMP. 3',5'-Cyclic AMP + H2O <=> AMP (R00191, EC 3.1.4.17, 3.1.4.53). Catalysed by cAMP-specific phosphodiesterase 4: 110486363, 110493316, 110508904, 110509034, 110515556, 110521793, 110523188, 110524143, pde4ba (110524723), 110525419, 110530023, pde4ca (110530132), 110535812, 110538427, 118938512; cGMP-inhibited 3',5'-cyclic phosphodiesterase B: 110506676, pde3b; dual 3',5'-cyclic-AMP and -GMP phosphodiesterase 11: pde11a, pde11al; calcium/calmodulin-dependent 3',5'-cyclic nucleotide phosphodiesterase: 110494792, pde1a, 110508296, 110520320, 110528588, pde1ca; cGMP-dependent 3',5'-cyclic phosphodiesterase: pde2a, 110533099, 110536894, 110537357; high affinity cAMP-specific 3',5'-cyclic phosphodiesterase 7: 110489684, 110508763, 110530278, 110535327; high affinity cAMP-specific and IBMX-insensitive 3',5'-cyclic phosphodiesterase 8: 110509326, 110511547, pde8a (110515667), pde8b (110522828); cAMP and cAMP-inhibited cGMP 3',5'-cyclic phosphodiesterase 10: pde10a, 110499502; cGMP-inhibited 3',5'-cyclic phosphodiesterase A: 110490286, 110501052, 110502509.
* dATP <=> dADP. dATP + Pyruvate <=> dADP + Phosphoenolpyruvate (R01138, EC 2.7.1.40). Catalysed by pyruvate kinase: pk, 110500756, 110506469, 110526352, 110536519.
* dADP <=> dAMP. ATP + dAMP <=> ADP + dADP (R01547, EC 2.7.4.3). Catalysed by adenylate kinase: 110489317, 110496156, ak7b, ak5, 110509821, 110521798, 110523607, ak4, ak8, ak7a; adenylate kinase: ak6; adenylate/nucleoside-diphosphate kinase: ak9.
* dAMP <=> Deoxyadenosine. dAMP + H2O <=> Deoxyadenosine + Orthophosphate (R02088, EC 3.1.3.5, 3.1.3.89). Catalysed by 5'-nucleotidase: 110485755, nt5m, 110492911, 110493471, nt5c1aa, 110497997, 110505450, 110522547, 110522548, nt5c2l1, nt5c2a, 110536356, 118964468; 5'-deoxynucleotidase: hddc2; 5'-nucleotidase: 110498125, 110522099, 110529479.
* Deoxyadenosine <=> Deoxyinosine. Deoxyadenosine + H2O <=> Deoxyinosine + Ammonia (R02556, EC 3.5.4.4). Catalysed by adenosine deaminase: 100136795, 110532631; adenosine deaminase CECR1: 110498230, ada2b.
* Deoxyadenosine <=> Adenine. Deoxyadenosine + Orthophosphate <=> Adenine + 2-Deoxy-D-ribose 1-phosphate (R02557, EC 2.4.2.1). Catalysed by purine-nucleoside phosphorylase: pnp4b, pnp4a, 110495269, 110500424, 110506577, pnp6, 110530769, 110531584.
* dAMP <=> Deoxyadenosine. ATP + Deoxyadenosine <=> ADP + dAMP (R02089, EC 2.7.1.76). Catalysed by deoxycitidine/deoxyadenosine/deoxyguanosine kinase: dck, zgc:110540.
* Sulfite <=> Sulfate. Sulfite + Oxygen + H2O <=> Sulfate + Hydrogen peroxide (R00533, EC 1.8.3.1). Catalysed by sulfite oxidase: suox (110528223).
* Hydrogen sulfide <=> S-Sulfanylglutathione. Hydrogen sulfide + Glutathione + Quinone <=> S-Sulfanylglutathione + Hydroquinone (R11929, EC 1.8.5.8). Catalysed by eukaryotic sulfide quinone oxidoreductase: 110500795, 110521223.
* S-Sulfanylglutathione <=> Sulfite. S-Sulfanylglutathione + Oxygen + H2O <=> Glutathione + Sulfite (R08678, EC 1.13.11.18). Catalysed by sulfur dioxygenase: 110488606, 110516644.
* Cob(I)yrinate a,c diamide <=> Adenosyl cobyrinate a,c diamide. Cob(I)yrinate a,c diamide + ATP <=> Adenosyl cobyrinate a,c diamide + Triphosphate (R05220, EC 2.5.1.17). Catalysed by cob(I)alamin adenosyltransferase: mmab.
* 1-(5'-Phosphoribosyl)-5-amino-4-imidazolecarboxamide <=> 5-Amino-4-imidazolecarboxyamide. 1-(5'-Phosphoribosyl)-5-amino-4-imidazolecarboxamide + Diphosphate <=> 5-Amino-4-imidazolecarboxyamide + 5-Phospho-alpha-D-ribose 1-diphosphate (R04378, EC 2.4.2.7). Catalysed by adenine phosphoribosyltransferase: aprt, 110526938.
* Hypoxanthine <=> Deoxyinosine. Deoxyinosine + Orthophosphate <=> Hypoxanthine + 2-Deoxy-D-ribose 1-phosphate (R02748, EC 2.4.2.1). Catalysed by purine-nucleoside phosphorylase: pnp4b, pnp4a, 110495269, 110500424, 110506577, pnp6, 110530769, 110531584.
* IMP <=> Hypoxanthine. IMP + Diphosphate <=> Hypoxanthine + 5-Phospho-alpha-D-ribose 1-diphosphate (R01132, EC 2.4.2.8). Catalysed by hypoxanthine phosphoribosyltransferase: 110496739, hprt1, 110522006.
* IMP <=> GMP. IMP + Ammonia + NADP+ <=> GMP + NADPH + H+ (R01134, EC 1.7.1.7). Catalysed by GMP reductase: gmpr (110496858), gmpr2 (110500483), 110505528, 110531624.
* Dimethylallyl diphosphate <=> tRNA containing 6-isopentenyladenosine. Dimethylallyl diphosphate + tRNA adenine <=> Diphosphate + tRNA containing 6-isopentenyladenosine (R01122, EC 2.5.1.75). Catalysed by tRNA dimethylallyltransferase: trit1 (110496751).
* 3-Methyl-2-oxobutanoic acid <=> [Dihydrolipoyllysine-residue (2-methylpropanoyl)transferase] S-(2-methylpropanoyl)dihydrolipoyllysine. 3-Methyl-2-oxobutanoic acid + Enzyme N6-(lipoyl)lysine <=> [Dihydrolipoyllysine-residue (2-methylpropanoyl)transferase] S-(2-methylpropanoyl)dihydrolipoyllysine + CO2 (R01701, EC 1.2.4.4). Catalysed by 2-oxoisovalerate dehydrogenase E1 component subunit alpha: bckdha; 2-oxoisovalerate dehydrogenase E1 component subunit beta: 110489877, 110518871.
* 2-Oxobutanoate <=> 2-(alpha-Hydroxypropyl)thiamine diphosphate. 2-Oxobutanoate + Thiamin diphosphate <=> 2-(alpha-Hydroxypropyl)thiamine diphosphate + CO2 (R10996, EC 1.2.4.4). Catalysed by 2-oxoisovalerate dehydrogenase E1 component subunit alpha: bckdha; 2-oxoisovalerate dehydrogenase E1 component subunit beta: 110489877, 110518871.
* 2-(alpha-Hydroxypropyl)thiamine diphosphate <=> Enzyme N6-(S-propyldihydrolipoyl)lysine. 2-(alpha-Hydroxypropyl)thiamine diphosphate + Enzyme N6-(lipoyl)lysine <=> Enzyme N6-(S-propyldihydrolipoyl)lysine + Thiamin diphosphate (R10997, EC 1.2.4.4). Catalysed by 2-oxoisovalerate dehydrogenase E1 component subunit alpha: bckdha; 2-oxoisovalerate dehydrogenase E1 component subunit beta: 110489877, 110518871.
* (S)-3-Methyl-2-oxopentanoic acid <=> [Dihydrolipoyllysine-residue (2-methylpropanoyl)transferase] S-(2-methylbutanoyl)dihydrolipoyllysine. (S)-3-Methyl-2-oxopentanoic acid + Enzyme N6-(lipoyl)lysine <=> [Dihydrolipoyllysine-residue (2-methylpropanoyl)transferase] S-(2-methylbutanoyl)dihydrolipoyllysine + CO2 (R04225, EC 1.2.4.4). Catalysed by 2-oxoisovalerate dehydrogenase E1 component subunit alpha: bckdha; 2-oxoisovalerate dehydrogenase E1 component subunit beta: 110489877, 110518871.
* (S)-2-Methylbutanoyl-CoA <=> [Dihydrolipoyllysine-residue (2-methylpropanoyl)transferase] S-(2-methylbutanoyl)dihydrolipoyllysine. (S)-2-Methylbutanoyl-CoA + Enzyme N6-(dihydrolipoyl)lysine <=> CoA + [Dihydrolipoyllysine-residue (2-methylpropanoyl)transferase] S-(2-methylbutanoyl)dihydrolipoyllysine (R03174, EC 2.3.1.168). Catalysed by 2-oxoisovalerate dehydrogenase E2 component (dihydrolipoyl transacylase): 100135807, 110489303.
* alpha-D-Glucose <=> D-Fructose (R00878, EC 5.3.1.5). Catalysed by xylose isomerase: 110485528.
* D-Fructose <=> D-Fructose 6-phosphate. ATP + D-Fructose <=> ADP + D-Fructose 6-phosphate (R00760, EC 2.7.1.1). Catalysed by hexokinase: 100136279, 110485868, 110499407, hk1, hkdc1, hk2, 110536248, 110537523.
* D-Fructose <=> D-Fructose 1-phosphate. ATP + D-Fructose <=> ADP + D-Fructose 1-phosphate (R00866, EC 2.7.1.3). Catalysed by ketohexokinase: khk (110498227).
* D-Fructose 1-phosphate <=> Glycerone phosphate. D-Fructose 1-phosphate <=> Glycerone phosphate + D-Glyceraldehyde (R02568, EC 4.1.2.13). Catalysed by fructose-bisphosphate aldolase, class I: 110488635, 110491790, 110498803, 110503925, 110504840, 110507766, 110521904, 110539093, aldocb.
* alpha-D-Glucose <=> beta-D-Glucose (R01602, EC 5.1.3.3). Catalysed by aldose 1-epimerase: galm.
* beta-D-Glucose <=> beta-D-Glucose 6-phosphate. ATP + beta-D-Glucose <=> ADP + beta-D-Glucose 6-phosphate (R01600, EC 2.7.1.1, 2.7.1.2). Catalysed by hexokinase: 100136279, 110485868, 110499407, hk1, hkdc1, hk2, 110536248, 110537523; glucokinase: gk, 110536311.
* beta-D-Glucose <=> beta-D-Glucose 6-phosphate. beta-D-Glucose + ADP <=> beta-D-Glucose 6-phosphate + AMP (R09086, EC 2.7.1.147). Catalysed by ADP-dependent glucokinase: adpgk, 110498099, 110505331.
* alpha-D-Glucose <=> Dextrin. Dextrin + H2O <=> D-Glucose + Dextrin (R01791, EC 3.2.1.3). Catalysed by maltase-glucoamylase: si (110518712).
* alpha-D-Glucose 6-phosphate <=> alpha-D-Glucose. alpha-D-Glucose 6-phosphate + H2O <=> alpha-D-Glucose + Orthophosphate (R01788, EC 3.1.3.9). Catalysed by glucose-6-phosphatase: 100135885, 110486384, 110491474, 110499065, g6pc3 (110499253), 110520084.
* (Man)1 (Ser/Thr)1 <=> (GlcNAc)1 (Man)1 (Ser/Thr)1. UDP-N-acetyl-D-glucosamine + G13027 <=> UDP + G13026 (R07619, EC 2.4.1.-). Catalysed by beta-1,2-N-acetylglucosaminyltransferase: pomgnt1 (110521823).
* (GlcNAc)1 (Man)1 (Ser/Thr)1 <=> (GlcNAc)2 (Man)1 (Ser/Thr)1. UDP-N-acetyl-D-glucosamine + G13026 <=> UDP + G13028 (R07621, EC 2.4.1.-). Catalysed by mannosyl alpha-1,6-glycoprotein beta-1,6-N-acetyl-glucosaminyltransferase, isozyme B: 110486558, 110495135.
* CTP <=> CMP. CTP + H2O <=> CMP + Diphosphate (R00515, EC 3.6.1.9, 3.6.1.-). Catalysed by ectonucleotide pyrophosphatase/phosphodiesterase family member 1/3: 110496257, 110522031, enpp1; putative bifunctional nucleoside triphosphate pyrophosphatase / methyltransferase: asmtl (110519966).
* CMP <=> Cytidine. CMP + H2O <=> Cytidine + Orthophosphate (R00511, EC 3.1.3.5, 3.1.3.91). Catalysed by 5'-nucleotidase: 110485755, nt5m, 110492911, 110493471, nt5c1aa, 110497997, 110505450, 110522547, 110522548, nt5c2l1, nt5c2a, 110536356, 118964468; 5'-nucleotidase: 110498125, 110522099, 110529479; 7-methylguanosine nucleotidase: 110486248, 110486984, 110491663, 110503928, 110538178.
* Cytidine <=> Uridine. Cytidine + H2O <=> Uridine + Ammonia (R01878, EC 3.5.4.5). Catalysed by cytidine deaminase: 110492080, zgc:103586 (110500581), 110527709, cdaa (110533030); cytidine deaminase: cdadc1 (110527344).
* Malonate <=> Malonyl-CoA. ATP + Malonate + CoA <=> AMP + Diphosphate + Malonyl-CoA (R12300, EC 6.2.1.76, 6.2.1.-). Catalysed by malonyl-CoA/methylmalonyl-CoA synthetase: acsf3, 110526303.
* Uracil <=> Pseudouridine 5'-phosphate. Uracil + D-Ribose 5-phosphate <=> Pseudouridine 5'-phosphate + H2O (R01055, EC 4.2.1.70). Catalysed by pseudouridylate synthase / pseudouridine kinase: zgc:136858 (110500088).
* CMP <=> Cytidine. ATP + Cytidine <=> ADP + CMP (R00513, EC 2.7.1.48). Catalysed by uridine kinase: uckl1b (110492513), 110509503, 110521780, si:ch211-243j20.2 (110522263), uck1 (110523291), 110524694, uck2b (110530771), uckl1a (110532503).
* CMP <=> Cytidine. UTP + Cytidine <=> UDP + CMP (R00516). Catalysed by uridine kinase: uckl1b, 110509503, 110521780, si:ch211-243j20.2, uck1, 110524694, uck2b, uckl1a.
* CMP <=> Cytidine. GTP + Cytidine <=> GDP + CMP (R00517, EC 2.7.1.48). Catalysed by uridine kinase: uckl1b, 110509503, 110521780, si:ch211-243j20.2, uck1, 110524694, uck2b, uckl1a.
* CMP <=> Cytidine. dATP + Cytidine <=> dADP + CMP (R01548). Catalysed by uridine kinase: uckl1b, 110509503, 110521780, si:ch211-243j20.2, uck1, 110524694, uck2b, uckl1a.
* CMP <=> Cytidine. dGTP + Cytidine <=> dGDP + CMP (R02091). Catalysed by uridine kinase: uckl1b, 110509503, 110521780, si:ch211-243j20.2, uck1, 110524694, uck2b, uckl1a.
* CMP <=> Cytidine. dCTP + Cytidine <=> dCDP + CMP (R02371). Catalysed by uridine kinase: uckl1b, 110509503, 110521780, si:ch211-243j20.2, uck1, 110524694, uck2b, uckl1a.
* CMP <=> Cytidine. dUTP + Cytidine <=> dUDP + CMP (R02372). Catalysed by uridine kinase: uckl1b, 110509503, 110521780, si:ch211-243j20.2, uck1, 110524694, uck2b, uckl1a.
* CTP <=> CDP. CTP + H2O <=> CDP + Orthophosphate (R00569, EC 3.6.1.5). Catalysed by apyrase: 110485980, 110494099, 110512886, 110514391, entpd1, entpd8.
* CDP <=> CMP. ATP + CMP <=> ADP + CDP (R00512, EC 2.7.4.14). Catalysed by UMP-CMP kinase: cmpk1; UMP-CMP kinase 2, mitochondrial: cmpk2.
* CDP <=> CMP. CDP + H2O <=> CMP + Orthophosphate (R00514, EC 3.6.1.5). Catalysed by apyrase: 110485980, 110494099, 110512886, 110514391, entpd1, entpd8.
* dCTP <=> dCMP. dCTP + H2O <=> dCMP + Diphosphate (R01668, EC 3.6.1.12). Catalysed by dCTP diphosphatase: dctpp1 (110497382), 110534510.
* UTP <=> UDP. UTP + H2O <=> UDP + Orthophosphate (R00159, EC 3.6.1.5). Catalysed by apyrase: 110485980, 110494099, 110512886, 110514391, entpd1, entpd8.
* dUDP <=> dUMP. ATP + dUMP <=> ADP + dUDP (R02098, EC 2.7.4.9). Catalysed by dTMP kinase: dtymk.
* dUMP <=> dCMP. dCMP + H2O <=> dUMP + Ammonia (R01663, EC 3.5.4.12). Catalysed by dCMP deaminase: 110497396, 110534481.
* L-Lysine + Biotin <=> Biocytin. Biocytin + H2O <=> Biotin + L-Lysine (R01077, EC 3.5.1.12). Catalysed by biotinidase: btd (110489374), 110496519.
* D-Proline <=> 1-Pyrroline-2-carboxylate. D-Proline + Oxygen <=> 1-Pyrroline-2-carboxylate + Hydrogen peroxide (R02894, EC 1.4.3.3). Catalysed by D-amino-acid oxidase: 110536118.
* Cadaverine <=> 5-Aminopentanal. Cadaverine + H2O + Oxygen <=> 5-Aminopentanal + Ammonia + Hydrogen peroxide (R06740, EC 1.4.3.21). Catalysed by primary-amine oxidase: 110486385, 110538408.
* (S)-2,3,4,5-Tetrahydropyridine-2-carboxylate <=> L-Pipecolate. L-Pipecolate + Oxygen <=> (S)-2,3,4,5-Tetrahydropyridine-2-carboxylate + Hydrogen peroxide (R02204, EC 1.5.3.7). Catalysed by sarcosine oxidase / L-pipecolate oxidase: pipox.
* D-Serine <=> Pyruvate. D-Serine <=> Pyruvate + Ammonia (R00221, EC 4.3.1.18). Catalysed by D-serine ammonia-lyase: zgc:162816 (110530868).
* L-Serine <=> Dehydroalanine. L-Serine <=> Dehydroalanine + H2O (R00590, EC 4.3.1.17). Catalysed by L-serine/L-threonine ammonia-lyase: sdsl, 110525680, 110536048.
* L-Serine <=> L-Cysteine. L-Serine + Hydrogen sulfide <=> L-Cysteine + H2O (R00891, EC 4.2.1.22). Catalysed by cystathionine beta-synthase: cbs, 110496973, 110502018, 110520495.
* L-Serine <=> 5,10-Methylenetetrahydromethanopterin. L-Serine + 5,6,7,8-Tetrahydromethanopterin <=> 5,10-Methylenetetrahydromethanopterin + Glycine + H2O (R09099, EC 2.1.2.1). Catalysed by glycine hydroxymethyltransferase: shmt2, 110514212, shmt1.
* UDP-N-acetyl-alpha-D-glucosamine <=> Chitin. UDP-N-acetyl-alpha-D-glucosamine + Chitin <=> UDP + Chitin (R02335, EC 2.4.1.16). Catalysed by chitin synthase: 110487593, 110499397, 110502717.
* Chitin <=> N-Acetyl-D-glucosamine. Chitin + H2O <=> N-Acetyl-D-glucosamine + Chitin (R01206, EC 3.2.1.14). Catalysed by chitinase: chi (100136076), 100301636, 110492092, 110494061, 110494062, 110494068, 110528357, chia.1 (110528358), 110532456, 118936244, 118939549.
